Fructose and mannose metabolism in Homo sapiens
Subsystem of blankName (saracardoso/Metabolic_Models), a genome-scale metabolic model of Homo sapiens. It holds 17 reactions and 27 genes.

- ATP + glyceraldehyde -> ADP + GAP + H+ in the cytosol. MAR00454 (EC 2.7.1.28), no gene assigned. PMID 12125098. KEGG R01059; MetaNetX MNXR104940. Closed in the default model.
- D-glucitol + NAD+ <-> fructose + H+ + NADH in the cytosol. MAR04315 (EC 1.1.1.14), encoded by SORD. KEGG R00875; MetaNetX MNXR104283.
- ATP + fructose -> ADP + fructose-6-phosphate + H+ in the cytosol. MAR04319 (EC 2.7.1.1), encoded by HKDC1 or HK1 or HK2 or HK3. PMID 16906315, 7061426, 7150652, 8717435. KEGG R00760; MetaNetX MNXR100614. Closed in the default model.
- ATP + fructose-6-phosphate -> ADP + fructose-2,6-bisphosphate + H+ in the cytosol. MAR04297 (EC 2.7.1.105), encoded by PFKFB4 or PFKFB2 or PFKFB1 or PFKFB3. PMID 7506254, 7688733. KEGG R00757; MetaNetX MNXR102508. Closed in the default model.
- fructose-2,6-bisphosphate + H2O -> fructose-6-phosphate + Pi in the cytosol. MAR04706 (EC 3.1.3.46, 3.1.3.11), encoded by TIGAR or DLX4 or PFKFB4 or PFKFB2 or PFKFB1 or PFKFB3. PMID 11245921, 12379646, 15170386, 15581487, 16316985, 2837207. KEGG R00763; MetaNetX MNXR106671, MNXR99466. Closed in the default model.
- fructose-6-phosphate <-> mannose-6-phosphate in the cytosol. MAR04383 (EC 5.3.1.8), encoded by MPI. PMID 10571009, 12231825, 15033941, 2085314, 7702210, 8381960. KEGG R00772; MetaNetX MNXR101382, MNXR106679.
- mannose-6-phosphate -> mannose-1-phosphate in the cytosol. MAR04385 (EC 5.4.2.8), encoded by POLR3H or PMM1 or PMM2. PMID 10593562, 12889654, 15361947. KEGG R01818; MetaNetX MNXR101729.
- GDP + H+ + mannose-1-phosphate -> GDP-mannose + Pi in the cytosol. MAR04386 (EC 2.7.7.22, 2.7.7.13), encoded by GMPPA or RNF123 or GMPPB or AMIGO3. PMID 13876695. KEGG R00883; MetaNetX MNXR101376.
- GDP-mannose -> GDP-4-dehydro-6-deoxy-D-mannose + H2O in the cytosol. MAR04399 (EC 4.2.1.47), encoded by GMDS. PMID 9893952. KEGG R00888; MetaNetX MNXR100377.
- GDP-4-dehydro-6-deoxy-D-mannose + H+ + NADH -> GDP-L-fucose + NAD+ in the cytosol. MAR04400 (EC 1.1.1.271), encoded by GFUS. PMID 10410995, 2428310, 9603974. KEGG R05692; MetaNetX MNXR100108, MNXR105384.
- GDP-L-fucose + PPi <-> GTP + H+ + L-fucose-1-phosphate in the cytosol. MAR04401 (EC 2.7.7.30), encoded by TNNI3K or FPGT or FPGT-TNNI3K. PMID 5646162, 6251080. KEGG R01951; MetaNetX MNXR99061.
- 6-deoxy-L-galactose + ATP <-> ADP + H+ + L-fucose-1-phosphate in the cytosol. MAR04402 (EC 2.7.1.52), encoded by FCSK. PMID 12056818, 12413479. KEGG R03161; MetaNetX MNXR107992, MNXR99595.
- GDP-4-dehydro-6-deoxy-D-mannose + H+ + NADPH -> GDP-L-fucose + NADP+ in the cytosol. MAR08768 (EC 1.1.1.271), encoded by GFUS. KEGG R05692; MetaNetX MNXR100108.
- GTP + H+ + mannose-1-phosphate -> GDP-mannose + PPi in the cytosol. MAR04387 (EC 2.7.7.13), encoded by GMPPA or GMPPB or AMIGO3. PMID 10025667, 8549746, 9451026. KEGG R00885; MetaNetX MNXR101375. Closed in the default model.
- D-glucitol + NADP+ <-> glucose + H+ + NADPH in the cytosol. MAR04316 (EC 1.1.1.21), encoded by AKR1B1 or AKR1B10. KEGG R01787; MetaNetX MNXR104287.
- ATP + mannose -> ADP + H+ + mannose-6-phosphate in the cytosol. MAR04490 (EC 2.7.1.1), encoded by HKDC1 or HK1 or HK2 or HK3. PMID 16906315, 7061426, 7150652, 8717435. KEGG R01326; MetaNetX MNXR95795.
- D-glucitol + NAD+ -> glucose + H+ + NADH in the cytosol. Aldehyde Reductase (EC 1.1.1.21), no gene assigned. PMID 9537432. MetaNetX MNXR103511. Closed in the default model.